One subsystem of target_model_Cluster23_nrps (kaist-sbml/gem), a genome-scale metabolic model of an organism or community that the file does not name: 4 reactions and 1 gene.

- 1,3,4,6-Tetrachloro-1,4-cyclohexadiene + H2O <=> Chloride + 2,4,5-Trichloro-2,5-cyclohexadiene-1-ol + H+ in the cytoplasm. 1,3,4,6-tetrachloro-1,4-cyclohexadiene chlorohydrolase, encoded by SAP1_RS24755.
- 2,4,5-Trichloro-2,5-cyclohexadiene-1-ol + H2O <=> 2,5-Dichloro-2,5-cyclohexadiene-1,4-diol + Chloride + H+ in the cytoplasm. rxn03671, encoded by SAP1_RS24755.
- H2O + beta-1,2,3,4,5,6-Hexachlorocyclohexane <=> beta-2,3,4,5,6-Pentachlorocyclohexanol + Chloride + H+ in the cytoplasm. beta-hexachlorocyclohexane halidohydrolase, encoded by SAP1_RS24755.
- beta-2,3,4,5,6-Pentachlorocyclohexanol + H2O <=> Chloride + H+ + beta-2,3,5,6-Tetrachloro-1,4-cyclohexanediol in the cytoplasm. beta-2,3,4,5,6-Pentachlorocyclohexanol halidohydrolase, encoded by SAP1_RS24755.

Subsystem: Chlorocyclohexane and chlorobenzene degradation